Strepto (27410/group-assignment-2021-Group-69420-lycopene-production-in-S.cerevisiae): Energy Metabolism
Organism: an organism or community that the file does not name
11 reactions and 9 genes.
The model file names no subsystems; reactions are grouped by the subsystem or pathway that their identifiers have in BiGG, VMH, KEGG or MetaCyc, so a group may be only a fragment of its pathway.

reaction | equation | compartment | EC | gene rule | PMID
Flavodoxin : nadp reductase | 2 Flavodoxin reduced + H+ + NADH + 2 NADP+ <=> 2 Flavodoxin semi oxidized + NAD+ + 2 NADPH | cytosol | - | WP_011029735.1 | -
NADH dehydrogenase | 3 H+ [cytosol] + NADH [cytosol] + Ubiquinone [cytosol] => NAD+ [cytosol] + 2 H+ [extracellular space] + Ubiquinol [cytosol] | several | - | WP_016327774.1 | -
Cytochrome-c oxidase (2 protons translocated) periplasm | 4 H+ [cytosol] + 0.5 O2 [cytosol] + 2 Ferrocytochrome C [cytosol] => H2O [cytosol] + 2 H+ [periplasm] + 2 Ferricytochrome c [cytosol] | several | 1.9.3.1 | - | -
Menaquinone cytochrome oxidoreductase (periplasmic) 3 proton translocated / 2e- | H+ [cytosol] + Menaquinol 8 [cytosol] + 2 Ferricytochrome c [cytosol] => Menaquinone 8 [cytosol] + 3 H+ [periplasm] + 2 Ferrocytochrome C [cytosol] | several | - | WP_003977470.1 | -
Menaquinone:FAD oxidoreductase | FADH2 + Menaquinone 8 => FAD + Menaquinol 8 | cytosol | - | WP_011027565.1 or (WP_011027564.1 and WP_011029156.1) | -
Ferredoxin : nadp reductase | H+ + NADH + 2 NADP+ + Ferredoxin (reduced form 4:2) => NAD+ + 2 NADPH + Ferredoxin (oxidized form 4:2) | cytosol | - | WP_011029735.1 | -
Ferredoxin NADPH linked hydrogenase | 2 H2 + NADP+ + Ferredoxin (oxidized form 4:2) <=> 3 H+ + NADPH + Ferredoxin (reduced form 4:2) | cytosol | - | WP_011031438.1 and WP_016326195.1 | -
Ferredoxin NADH linked hydrogenase | 3 H+ + NADH + Ferredoxin (reduced form 4:2) => 2 H2 + NAD+ + Ferredoxin (oxidized form 4:2) | cytosol | - | WP_016326195.1 or (WP_011031438.1 and WP_016326195.1) | -
NAD:FAD oxidoreductase | FADH2 + 2 NAD+ + Ferredoxin (reduced form 4:2) <=> FAD + 2 NADH + Ferredoxin (oxidized form 4:2) | cytosol | - | WP_011027564.1 or WP_011027565.1 | -
Rubredoxin oxidoreductase | NADH + 2 Rubredoxin oxidized => H+ + NAD+ + 2 Rubredoxin reduced | cytosol | - | WP_011030612.1 | -
Rubredoxin oxygen reductase | 4 H+ + O2 + 4 Rubredoxin reduced => 2 H2O + 4 Rubredoxin oxidized | cytosol | - | - | -